Pentose and glucuronate interconversions in an organism or community that the file does not name
Subsystem of S60_minglc_871_04-11-2021 (andreas-wagner-uzh/community-assembly-2022), a genome-scale metabolic model of an organism or community that the file does not name. It holds 4 reactions.
The model file names no subsystems; reactions are grouped by the subsystem or pathway that their identifiers have in BiGG, VMH, KEGG or MetaCyc, so a group may be only a fragment of its pathway.

- NAD + D-Lyxitol <-> NADH + H+ + D-Ribulose in the cytosol. D-arabinitol:NAD+ 2-oxidoreductase (D-ribulose-forming), no gene assigned.
- H2O + NADP + 2,5-Dioxopentanoate <-> NADPH + 2-Oxoglutarate + H+ in the cytosol. 2,5-dioxopentanoate:NADP+ 5-oxidoreductase, no gene assigned.
- NADP + Xylitol <-> NADPH + H+ + xylu-L in the cytosol. Xylitol:NADP+ 4-oxidoreductase (L-xylulose-forming), no gene assigned.
- NAD + 3dhguln <-> NADH + H+ + 23doguln in the cytosol. 3-Dehydro-L-gulonate:NAD+ 2-oxidoreductase, no gene assigned.